SRR9205619.asm1 (Gibbons-Lab/2021_microbiome_course_data): Transport, Outer Membrane Porin (part 1 of 2)
Organism: an organism or community that the file does not name
286 reactions and 9 genes.
The model file names no subsystems; reactions are grouped by the subsystem or pathway that their identifiers have in BiGG, VMH, KEGG or MetaCyc, so a group may be only a fragment of its pathway.

1. (R)-Propane-1,2-diol transport via diffusion (extracellular to periplasm)
   (R)-Propane-1,2-diol [extracellular space] ⇌ (R)-Propane-1,2-diol [periplasm]
   Genes: k141_1872_2 or k141_2199_1 or k141_2250_3 or k141_379_3

2. (S)-Propane-1,2-diol transport via diffusion (extracellular to periplasm)
   (S)-Propane-1,2-diol [extracellular space] ⇌ (S)-Propane-1,2-diol [periplasm]
   Genes: k141_1872_2 or k141_2199_1 or k141_2250_3 or k141_379_3

3. 23cAMP transport via diffusion (extracellular to periplasm)
   2',3'-Cyclic AMP [extracellular space] ⇌ 2',3'-Cyclic AMP [periplasm]
   Genes: k141_1872_2 or k141_2199_1 or k141_2250_3 or k141_379_3

4. 23cCMP transport via diffusion (extracellular to periplasm)
   2',3'-Cyclic CMP [extracellular space] ⇌ 2',3'-Cyclic CMP [periplasm]
   Genes: k141_1872_2 or k141_2199_1 or k141_2250_3 or k141_379_3

5. 23cGMP transport via diffusion (extracellular to periplasm)
   2',3'-Cyclic GMP [extracellular space] ⇌ 2',3'-Cyclic GMP [periplasm]
   Genes: k141_1872_2 or k141_2199_1 or k141_2250_3 or k141_379_3

6. 23cUMP transport via diffusion (extracellular to periplasm)
   2',3'-Cyclic UMP [extracellular space] ⇌ 2',3'-Cyclic UMP [periplasm]
   Genes: k141_1872_2 or k141_2199_1 or k141_2250_3 or k141_379_3

7. 2,3-diaminopropionate transport via diffusion
   2,3-diaminopropionate [extracellular space] ⇌ 2,3-diaminopropionate [periplasm]
   Genes: k141_1872_2 or k141_2199_1 or k141_2250_3 or k141_379_3

8. Meso-2,6-Diaminoheptanedioate transport via diffusion (extracellular to periplasm)
   Meso-2,6-Diaminoheptanedioate [extracellular space] ⇌ Meso-2,6-Diaminoheptanedioate [periplasm]
   Genes: k141_1872_2 or k141_2199_1 or k141_2250_3 or k141_379_3

9. D Glycerate 2 phosphate transport via diffusion extracellular to periplasm
   D-Glycerate 2-phosphate [extracellular space] ⇌ D-Glycerate 2-phosphate [periplasm]
   Genes: k141_1872_2 or k141_2199_1 or k141_2250_3 or k141_379_3

10. Dihydroxyphenylacetaldehyde transport via diffusion (extracellular to periplasm)
   3,4-Dihydroxyphenylacetaldehyde [extracellular space] ⇌ 3,4-Dihydroxyphenylacetaldehyde [periplasm]
   Genes: k141_1872_2 or k141_2199_1 or k141_2250_3 or k141_379_3

11. 3AMP transport via diffusion (extracellular to periplasm)
   3 AMP [extracellular space] ⇌ 3 AMP [periplasm]
   Genes: k141_1872_2 or k141_2199_1 or k141_2250_3 or k141_379_3

12. 3CMP transport via diffusion (extracellular to periplasm)
   3 CMP [extracellular space] ⇌ 3 CMP [periplasm]
   Genes: k141_1872_2 or k141_2199_1 or k141_2250_3 or k141_379_3

13. 3GMP transport via diffusion (extracellular to periplasm)
   Guanosine 3 phosphate [extracellular space] ⇌ Guanosine 3 phosphate [periplasm]
   Genes: k141_1872_2 or k141_2199_1 or k141_2250_3 or k141_379_3

14. LalaDgluMdap (tripeptide) transport via diffusion (extracellular to periplasm)
   L-alanine-D-glutamate-meso-2,6-diaminoheptanedioate [extracellular space] ⇌ L-alanine-D-glutamate-meso-2,6-diaminoheptanedioate [periplasm]
   Genes: k141_1872_2 or k141_2199_1 or k141_2250_3 or k141_379_3

15. 3 Phospho D glycerate transport via diffusion extracellular to periplasm
   3-Phospho-D-glycerate [extracellular space] ⇌ 3-Phospho-D-glycerate [periplasm]
   Genes: k141_1872_2 or k141_2199_1 or k141_2250_3 or k141_379_3

16. 3UMP transport via diffusion (extracellular to periplasm)
   3 UMP [extracellular space] ⇌ 3 UMP [periplasm]
   Genes: k141_1872_2 or k141_2199_1 or k141_2250_3 or k141_379_3

17. 3 hydroxyphenylacetic acid transport via diffusion extracellular to periplasm
   3 Hydroxyphenylacetic acid C8H8O3 [extracellular space] ⇌ 3 Hydroxyphenylacetic acid C8H8O3 [periplasm]
   Genes: k141_1872_2 or k141_2199_1

18. 4-hydroxyphenylacetaldehyde transport via diffusion (extracellular to periplasm)
   4-Hydroxyphenylacetaldehyde [extracellular space] ⇌ 4-Hydroxyphenylacetaldehyde [periplasm]
   Genes: k141_1872_2 or k141_2199_1 or k141_2250_3 or k141_379_3

19. LalaDgluMdapDala (pentapeptide) transport via diffusion (extracellular to periplasm)
   L-alanine-D-glutamate-meso-2,6-diaminoheptanedioate-D-alanine [extracellular space] ⇌ L-alanine-D-glutamate-meso-2,6-diaminoheptanedioate-D-alanine [periplasm]
   Genes: k141_1872_2 or k141_2199_1 or k141_2250_3 or k141_379_3

20. 5-Dehydro-D-gluconate transport via diffusion (extracellular to periplasm)
   5-Dehydro-D-gluconate [extracellular space] ⇌ 5-Dehydro-D-gluconate [periplasm]
   Genes: k141_1872_2 or k141_2199_1 or k141_2250_3 or k141_379_3

21. 5-Methylthio-D-ribose transport via proton diffusion (extracellular to periplasm)
   5-Methylthio-D-ribose [extracellular space] ⇌ 5-Methylthio-D-ribose [periplasm]
   Genes: k141_1872_2 or k141_2199_1 or k141_2250_3

22. 4-aminobutyrate transport via diffusion (extracellular to periplasm)
   4-Aminobutanoate [extracellular space] ⇌ 4-Aminobutanoate [periplasm]
   Genes: k141_1872_2 or k141_2199_1 or k141_2250_3 or k141_379_3

23. Acetoacetate transport via diffusion (extracellular to periplasm)
   Acetoacetate [extracellular space] ⇌ Acetoacetate [periplasm]
   Genes: k141_1872_2 or k141_2199_1 or k141_2250_3 or k141_379_3

24. Acetaldehyde transport via diffusion (extracellular to periplasm)
   Acetaldehyde [extracellular space] ⇌ Acetaldehyde [periplasm]
   Genes: k141_1872_2 or k141_2199_1 or k141_2250_3 or k141_379_3

25. N-acetyl-D-galactosamine 1-phosphate transport via diffusion (extracellular to periplasm)
   N-Acetyl-D-galactosamine 1-phosphate [extracellular space] ⇌ N-Acetyl-D-galactosamine 1-phosphate [periplasm]
   Genes: k141_1872_2 or k141_2199_1 or k141_2250_3 or k141_379_3

26. N-acetyl-D-galactosamine transport via diffusion (extracellular to periplasm)
   N-Acetyl-D-galactosamine [extracellular space] ⇌ N-Acetyl-D-galactosamine [periplasm]
   Genes: k141_1872_2 or k141_2199_1 or k141_2250_3 or k141_379_3

27. N-acetyl-D-glucosamine 1-phosphate transport via diffusion (extracellular to periplasm)
   N-Acetyl-D-glucosamine 1-phosphate [extracellular space] ⇌ N-Acetyl-D-glucosamine 1-phosphate [periplasm]
   Genes: k141_1872_2 or k141_2199_1 or k141_2250_3 or k141_379_3

28. N-Acetyl-D-glucosamine transport via diffusion (extracellular to periplasm)
   N-Acetyl-D-glucosamine [extracellular space] ⇌ N-Acetyl-D-glucosamine [periplasm]
   Genes: k141_1872_2 or k141_2199_1 or k141_2250_3 or k141_379_3

29. N-acetyl-D-mannosamine transport via diffusion (extracellular to periplasm)
   N-Acetyl-D-mannosamine [extracellular space] ⇌ N-Acetyl-D-mannosamine [periplasm]
   Genes: k141_1872_2 or k141_2199_1 or k141_2250_3 or k141_379_3

30. N-acetylmuramate transport via diffusion (extracellular to periplasm)
   N-Acetylmuramate [extracellular space] → N-Acetylmuramate [periplasm]
   Genes: k141_1872_2 or k141_2199_1 or k141_2250_3 or k141_379_3

31. Cisaconitat transport via diffusion extracellular to periplasm
   Cis-Aconitate [extracellular space] ⇌ Cis-Aconitate [periplasm]
   Genes: k141_1872_2 or k141_2199_1 or k141_2250_3 or k141_379_3

32. O-Acetyl-L-serine transport via diffusion (extracellular to periplasm)
   O-Acetyl-L-serine [extracellular space] ⇌ O-Acetyl-L-serine [periplasm]
   Genes: k141_1872_2 or k141_2199_1 or k141_2250_3 or k141_379_3

33. Acetate transport via diffusion (extracellular to periplasm)
   Acetate [extracellular space] ⇌ Acetate [periplasm]
   Genes: k141_1872_2 or k141_2199_1 or k141_2250_3 or k141_379_3

34. Adenine transport via diffusion (extracellular to periplasm)
   Adenine [extracellular space] ⇌ Adenine [periplasm]
   Genes: k141_1872_2 or k141_2199_1 or k141_2250_3 or k141_379_3

35. AEP transport via diffusion extracellular to periplasm
   2-Aminoethylphosphonate [extracellular space] ⇌ 2-Aminoethylphosphonate [periplasm]
   Genes: k141_1872_2 or k141_2199_1 or k141_2250_3 or k141_379_3

36. Agmatine transport via diffusion (extracellular to periplasm)
   Agmatine [extracellular space] ⇌ Agmatine [periplasm]
   Genes: k141_1872_2 or k141_2199_1 or k141_2250_3 or k141_379_3

37. Aminoimidazole riboside transport via diffusion extracellular to periplasm
   Aminoimidazole-riboside [extracellular space] ⇌ Aminoimidazole-riboside [periplasm]
   Genes: k141_1872_2 or k141_2199_1 or k141_2250_3 or k141_379_3

38. Alpha-ketoglutarate transport via diffusion (extracellular to periplasm)
   2-Oxoglutarate [extracellular space] ⇌ 2-Oxoglutarate [periplasm]
   Genes: k141_1872_2 or k141_2199_1 or k141_2250_3 or k141_379_3

39. D-alanyl-D-alanine (DalaDala) transport via diffusion (extracellular to periplasm)
   D-Alanyl-D-alanine [extracellular space] ⇌ D-Alanyl-D-alanine [periplasm]
   Genes: k141_1872_2 or k141_2199_1 or k141_2250_3 or k141_379_3

40. L-alanine transport via diffusion (extracellular to periplasm)
   L-Alanine [extracellular space] ⇌ L-Alanine [periplasm]
   Genes: k141_1872_2 or k141_2199_1 or k141_2250_3 or k141_379_3

41. Allantoin transport via diffusion (extracellular to periplasm)
   Allantoin [extracellular space] ⇌ Allantoin [periplasm]
   Genes: k141_1872_2 or k141_2199_1 or k141_2250_3 or k141_379_3

42. Allose transport via diffusion (extracellular to periplasm)
   D-Allose [extracellular space] ⇌ D-Allose [periplasm]
   Genes: k141_1872_2 or k141_2199_1 or k141_2250_3 or k141_379_3

43. AMP transport via diffusion (extracellular to periplasm)
   AMP [extracellular space] ⇌ AMP [periplasm]
   Genes: k141_1872_2 or k141_2199_1 or k141_2250_3 or k141_379_3

44. GlcNAc-anhMurNAc transport via diffusion (extracellular to periplasm)
   N-Acetyl-D-glucosamine(anhydrous)N-Acetylmuramic acid [extracellular space] ⇌ N-Acetyl-D-glucosamine(anhydrous)N-Acetylmuramic acid [periplasm]
   Genes: k141_1872_2 or k141_2199_1 or k141_2250_3 or k141_379_3

45. Arbutin transport via diffusion (extracellular to periplasm)
   Arbutin [extracellular space] → Arbutin [periplasm]
   Genes: k141_1872_2 or k141_2199_1 or k141_2250_3

46. L-arabinose transport via diffusion (extracellular to periplasm)
   L-Arabinose [extracellular space] ⇌ L-Arabinose [periplasm]
   Genes: k141_1872_2 or k141_2199_1 or k141_2250_3 or k141_379_3

47. L-arginine transport via diffusion (extracellular to periplasm)
   L-Arginine [extracellular space] ⇌ L-Arginine [periplasm]
   Genes: k141_1872_2 or k141_2199_1 or k141_2250_3 or k141_379_3

48. L-ascorbate transport via diffusion (extracellular to periplasm)
   L-Ascorbate [extracellular space] ⇌ L-Ascorbate [periplasm]
   Genes: k141_1872_2 or k141_2199_1 or k141_2250_3 or k141_379_3

49. L-asparagine transport via diffusion (extracellular to periplasm)
   L-Asparagine [extracellular space] ⇌ L-Asparagine [periplasm]
   Genes: k141_1872_2 or k141_2199_1 or k141_2250_3 or k141_379_3

50. Arsenite transport via diffusion (extracellular to periplasm)
   Arsenite [extracellular space] ⇌ Arsenite [periplasm]
   Genes: k141_1872_2 or k141_2199_1 or k141_2250_3 or k141_379_3

51. L-aspartate transport via diffusion (extracellular to periplasm)
   L-Aspartate [extracellular space] ⇌ L-Aspartate [periplasm]
   Genes: k141_1872_2 or k141_2199_1 or k141_2250_3 or k141_379_3

52. Beta-alanine transport via diffusion (extracellular to periplasm)
   Beta-Alanine [extracellular space] ⇌ Beta-Alanine [periplasm]
   Genes: k141_1872_2 or k141_2199_1 or k141_2250_3 or k141_379_3

53. Biotin transport via diffusion (extracellular to periplasm)
   Biotin [extracellular space] ⇌ Biotin [periplasm]
   Genes: k141_1872_2 or k141_2199_1 or k141_2250_3

54. Butanesulfonate transport via diffusion (extracellular to periplasm)
   Butanesulfonate [extracellular space] ⇌ Butanesulfonate [periplasm]
   Genes: k141_1872_2 or k141_2199_1 or k141_2250_3 or k141_379_3

55. Butyrate transport via diffusion (extracellular to periplasm)
   Butyrate (n-C4:0) [extracellular space] ⇌ Butyrate (n-C4:0) [periplasm]
   Genes: k141_1872_2 or k141_2199_1 or k141_2250_3 or k141_379_3

56. Calcium (Ca+2) transport via diffusion (extracellular to periplasm), EC 3.6.3.8
   Calcium [extracellular space] ⇌ Calcium [periplasm]
   Genes: k141_1872_2 or k141_2199_1 or k141_2250_3 or k141_379_3

57. Cadmium (Cd+2) transport via diffusion (extracellular to periplasm)
   Cadmium [extracellular space] ⇌ Cadmium [periplasm]
   Genes: k141_1872_2 or k141_2199_1 or k141_2250_3 or k141_379_3

58. L-Cysteinylglycine transport via diffusion (extracellular to periplasm)
   Cys Gly [extracellular space] ⇌ Cys Gly [periplasm]
   Genes: k141_1872_2 or k141_2199_1 or k141_2250_3 or k141_379_3

59. Choline transport via diffusion (extracellular to periplasm)
   Choline [extracellular space] ⇌ Choline [periplasm]
   Genes: k141_1872_2 or k141_2199_1 or k141_2250_3 or k141_379_3

60. Chitobiose transport via diffusion (extracellular to periplasm)
   N,N'-diacetylchitobiose [extracellular space] ⇌ N,N'-diacetylchitobiose [periplasm]
   Genes: k141_1872_2 or k141_2199_1 or k141_2250_3 or k141_2469_2

61. Citrate transport via diffusion (extracellular to periplasm)
   Citrate [extracellular space] ⇌ Citrate [periplasm]
   Genes: k141_1872_2 or k141_2199_1 or k141_2250_3 or k141_379_3

62. Cellobiose transport transport via diffusion extracellular to periplasm
   Cellobiose [extracellular space] ⇌ Cellobiose [periplasm]
   Genes: k141_1872_2 or k141_2199_1

63. Chloride (Cl-1) transport via diffusion (extracellular to periplasm)
   Chloride [extracellular space] ⇌ Chloride [periplasm]
   Genes: k141_1872_2 or k141_2199_1 or k141_2250_3 or k141_379_3

64. CMP transport via diffusion (extracellular to periplasm)
   CMP [extracellular space] ⇌ CMP [periplasm]
   Genes: k141_1872_2 or k141_2199_1 or k141_2250_3 or k141_379_3

65. Chloramphenicol transport via diffusion (extracellular to periplasm)
   Chloramphenicol [extracellular space] ⇌ Chloramphenicol [periplasm]
   Genes: k141_1872_2 or k141_2199_1 or k141_2250_3

66. CO2 transport via diffusion (extracellular to periplasm)
   CO2 [extracellular space] ⇌ CO2 [periplasm]
   Genes: k141_1872_2 or k141_2199_1 or k141_2250_3 or k141_379_3 (can also be spontaneous)

67. Cobalt (Co+2) transport via diffusion (extracellular to periplasm)
   Co2+ [extracellular space] ⇌ Co2+ [periplasm]
   Genes: k141_1872_2 or k141_2199_1 or k141_2250_3 or k141_379_3

68. L-carnitine transport via diffusion (extracellular to periplasm)
   L-Carnitine [extracellular space] ⇌ L-Carnitine [periplasm]
   Genes: k141_1872_2 or k141_2199_1 or k141_2250_3 or k141_379_3

69. Cytosine transport via diffusion (extracellular to periplasm)
   Cytosine [extracellular space] ⇌ Cytosine [periplasm]
   Genes: k141_1872_2 or k141_2199_1 or k141_2250_3 or k141_379_3

70. Copper (Cu+2) transport via diffusion (extracellular to periplasm)
   Copper [extracellular space] ⇌ Copper [periplasm]
   Genes: k141_1872_2 or k141_2199_1 or k141_2250_3 or k141_379_3

71. Copper (Cu+1) transport via diffusion (extracellular to periplasm)
   Cu+ [extracellular space] ⇌ Cu+ [periplasm]
   Genes: k141_1872_2 or k141_2199_1 or k141_2250_3 or k141_379_3

72. Cyanide transport via diffusion (extracellular to periplasm)
   Hydrogen cyanide [extracellular space] ⇌ Hydrogen cyanide [periplasm]
   Genes: k141_1872_2 or k141_2199_1 or k141_2250_3 or k141_379_3

73. Cyanate transport via diffusion (extracellular to periplasm)
   Cyanate [extracellular space] ⇌ Cyanate [periplasm]
   Genes: k141_1872_2 or k141_2199_1 or k141_2250_3 or k141_379_3

74. D-cysteine transport via diffusion (extracellular to periplasm)
   D-Cysteine [extracellular space] ⇌ D-Cysteine [periplasm]
   Genes: k141_1872_2 or k141_2199_1 or k141_2250_3 or k141_379_3

75. L-cysteine transport via diffusion (extracellular to periplasm)
   L-Cysteine [extracellular space] ⇌ L-Cysteine [periplasm]
   Genes: k141_1872_2 or k141_2199_1 or k141_2250_3 or k141_379_3

76. Cytidine transport via diffusion (extracellular to periplasm)
   Cytidine [extracellular space] ⇌ Cytidine [periplasm]
   Genes: k141_1872_2 or k141_2199_1 or k141_2250_3 or k141_379_3

77. D-Alanine transport via diffusion (extracellular to periplasm)
   D-Alanine [extracellular space] ⇌ D-Alanine [periplasm]
   Genes: k141_1872_2 or k141_2199_1 or k141_2250_3 or k141_379_3

78. DAMP transport via diffusion (extracellular to periplasm)
   DAMP [extracellular space] ⇌ DAMP [periplasm]
   Genes: k141_1872_2 or k141_2199_1 or k141_2250_3 or k141_379_3

79. 1,5-Diaminopentane transport via diffusion (extracellular to periplasm)
   1,5-Diaminopentane [extracellular space] ⇌ 1,5-Diaminopentane [periplasm]
   Genes: k141_1872_2 or k141_2199_1 or k141_2250_3 or k141_379_3

80. D-arabinose transport via diffusion (extracellular to periplasm)
   D Arabinose [extracellular space] ⇌ D Arabinose [periplasm]
   Genes: k141_1872_2 or k141_2199_1

81. Decanoate transport via diffusion (extracellular to periplasm)
   Decanoate (n-C10:0) [extracellular space] ⇌ Decanoate (n-C10:0) [periplasm]
   Genes: k141_1872_2 or k141_2199_1 or k141_2250_3 or k141_379_3

82. DCMP transport via diffusion (extracellular to periplasm)
   DCMP [extracellular space] ⇌ DCMP [periplasm]
   Genes: k141_1872_2 or k141_2199_1 or k141_2250_3 or k141_379_3

83. 2-dehydro-3-deoxy-D-gluconate transport via diffusion (extracellular to periplasm)
   2-Dehydro-3-deoxy-D-gluconate [extracellular space] ⇌ 2-Dehydro-3-deoxy-D-gluconate [periplasm]
   Genes: k141_1872_2 or k141_2199_1 or k141_2250_3 or k141_379_3

84. DGMP transport via diffusion (extracellular to periplasm)
   DGMP [extracellular space] ⇌ DGMP [periplasm]
   Genes: k141_1872_2 or k141_2199_1 or k141_2250_3 or k141_379_3

85. Deoxyguanosine transport via diffusion (extracellular to periplasm)
   Deoxyguanosine [extracellular space] ⇌ Deoxyguanosine [periplasm]
   Genes: k141_1872_2 or k141_2199_1 or k141_2250_3 or k141_379_3

86. Dihydroxyacetone transport via diffusion (extracellular to periplasm)
   Dihydroxyacetone [extracellular space] ⇌ Dihydroxyacetone [periplasm]
   Genes: k141_1872_2 or k141_2199_1 or k141_2250_3 or k141_379_3

87. DIMP transport via diffusion (extracellular to periplasm)
   DIMP C10H12N4O7P [extracellular space] ⇌ DIMP C10H12N4O7P [periplasm]
   Genes: k141_1872_2 or k141_2199_1 or k141_2250_3 or k141_379_3

88. Deoxyinosine transport via diffusion (extracellular to periplasm)
   Deoxyinosine [extracellular space] ⇌ Deoxyinosine [periplasm]
   Genes: k141_1872_2 or k141_2199_1 or k141_2250_3 or k141_379_3

89. Dimethyl sulfoxide transport via diffusion (extracellular to periplasm)
   Dimethyl sulfoxide [extracellular space] ⇌ Dimethyl sulfoxide [periplasm]
   Genes: k141_1872_2 or k141_2199_1 or k141_2250_3 or k141_379_3

90. Dimethyl sulfide transport via diffusion (extracellular to periplasm)
   Dimethyl sulfide [extracellular space] ⇌ Dimethyl sulfide [periplasm]
   Genes: k141_1872_2 or k141_2199_1 or k141_2250_3 or k141_379_3

91. Dopamine transport via diffusion (extracellular to periplasm)
   Dopamine [extracellular space] ⇌ Dopamine [periplasm]
   Genes: k141_1872_2 or k141_2199_1 or k141_2250_3 or k141_379_3

92. Doxorubicin transport via diffusion (extracellular to periplasm)
   Doxorubicin [extracellular space] ⇌ Doxorubicin [periplasm]
   Genes: k141_1872_2 or k141_2199_1 or k141_2250_3

93. Deoxyribose transport via diffusion extracellular to periplasm
   Deoxyribose [extracellular space] ⇌ Deoxyribose [periplasm]
   Genes: k141_1872_2 or k141_2199_1 or k141_2250_3 or k141_379_3

94. D-serine transport via diffusion (extracellular to periplasm)
   D-Serine [extracellular space] ⇌ D-Serine [periplasm]
   Genes: k141_1872_2 or k141_2199_1 or k141_2250_3 or k141_379_3

95. DTMP transport via diffusion (extracellular to periplasm)
   DTMP [extracellular space] ⇌ DTMP [periplasm]
   Genes: k141_1872_2 or k141_2199_1 or k141_2250_3 or k141_379_3

96. DUMP transport via diffusion (extracellular to periplasm)
   DUMP [extracellular space] ⇌ DUMP [periplasm]
   Genes: k141_1872_2 or k141_2199_1 or k141_2250_3 or k141_379_3

97. D-xylonate transport via diffusion (extracellular)
   D-Xylonate [extracellular space] ⇌ D-Xylonate [periplasm]
   Genes: k141_1872_2

98. D-lactate transport via diffusion (extracellular to periplasm)
   D-Lactate [extracellular space] ⇌ D-Lactate [periplasm]
   Genes: k141_1872_2 or k141_2199_1 or k141_2250_3 or k141_379_3

99. Ethanolamine transport via diffusion (extracellular)
   Ethanolamine [extracellular space] ⇌ Ethanolamine [periplasm]
   Genes: k141_1872_2 or k141_2199_1 or k141_2250_3 or k141_379_3

100. Ethanesulfonate transport via diffusion (extracellular to periplasm)
   Ethanesulfonate [extracellular space] ⇌ Ethanesulfonate [periplasm]
   Genes: k141_1872_2 or k141_2199_1 or k141_2250_3 or k141_379_3

101. Ethanol transport via diffusion (extracellular to periplasm)
   Ethanol [extracellular space] ⇌ Ethanol [periplasm]
   Genes: k141_1872_2 or k141_2199_1 or k141_2250_3 or k141_379_3

102. Fructose 6-phosphate transport via diffusion (extracellular to periplasm)
   D-Fructose 6-phosphate [extracellular space] ⇌ D-Fructose 6-phosphate [periplasm]
   Genes: k141_1872_2 or k141_2199_1 or k141_2250_3 or k141_379_3

103. Formaldehyde transport via diffusion (extracellular to periplasm)
   Formaldehyde [extracellular space] ⇌ Formaldehyde [periplasm]
   Genes: k141_1872_2 or k141_2199_1 or k141_2250_3 or k141_379_3

104. Iron (II) transport via diffusion (extracellular to periplasm)
   Fe2+ [extracellular space] ⇌ Fe2+ [periplasm]
   Genes: k141_1754_46 or k141_1872_2 or k141_2199_1 or k141_2250_3 or k141_379_3

105. Iron (III) transport via diffusion (extracellular to periplasm)
   Iron (Fe3+) [extracellular space] ⇌ Iron (Fe3+) [periplasm]
   Genes: k141_1872_2 or k141_2199_1 or k141_2250_3 or k141_379_3

106. Formamide transport via diffusion extracellular to periplasm
   Formamide [extracellular space] ⇌ Formamide [periplasm]
   Genes: k141_1872_2 or k141_2199_1 or k141_2250_3 or k141_379_3

107. Formate transport via diffusion (extracellular to periplasm)
   Formate [extracellular space] ⇌ Formate [periplasm]
   Genes: k141_1872_2 or k141_2199_1 or k141_2250_3 or k141_379_3

108. Fructoselysine transporter via diffusion (extracellular)
   Fructoselysine [extracellular space] ⇌ Fructoselysine [periplasm]
   Genes: k141_1872_2 or k141_2199_1 or k141_2250_3 or k141_379_3

109. D-fructuronate transport via diffusion (extracellular)
   D-Fructuronate [extracellular space] ⇌ D-Fructuronate [periplasm]
   Genes: k141_1872_2 or k141_2199_1 or k141_2250_3 or k141_379_3

110. D-fructose transport via diffusion (extracellular to periplasm)
   D-Fructose [extracellular space] ⇌ D-Fructose [periplasm]
   Genes: k141_1872_2 or k141_2199_1 or k141_2250_3 or k141_379_3

111. L-fucose transport via diffusion (extracellular to periplasm)
   L-Fucose [extracellular space] ⇌ L-Fucose [periplasm]
   Genes: k141_1872_2 or k141_2199_1 or k141_2250_3 or k141_379_3

112. Fumarate transport via diffusion (extracellular to periplasm)
   Fumarate [extracellular space] ⇌ Fumarate [periplasm]
   Genes: k141_1872_2 or k141_2199_1 or k141_2250_3 or k141_379_3

113. Fusidic acid transport via diffusion (extracellular to periplasm)
   Fusidic acid [extracellular space] ⇌ Fusidic acid [periplasm]
   Genes: k141_1872_2 or k141_2199_1 or k141_2250_3

114. D-glucose 1-phosphate transport via diffusion
   D-Glucose 1-phosphate [extracellular space] ⇌ D-Glucose 1-phosphate [periplasm]
   Genes: k141_1872_2 or k141_2199_1 or k141_2250_3 or k141_379_3

115. Glycero-3-phosphocholine transport via diffusion (extracellular to periplasm)
   Sn-Glycero-3-phosphocholine [extracellular space] ⇌ Sn-Glycero-3-phosphocholine [periplasm]
   Genes: k141_1872_2 or k141_2199_1 or k141_2250_3 or k141_379_3

116. Glycero-3-phosphoethanolamine transport via diffusion (extracellular to periplasm)
   Sn-Glycero-3-phosphoethanolamine [extracellular space] ⇌ Sn-Glycero-3-phosphoethanolamine [periplasm]
   Genes: k141_1872_2 or k141_2199_1 or k141_2250_3 or k141_379_3

117. Glycerophoglycerol transport via diffusion (extracellular to periplasm)
   Glycerophosphoglycerol [extracellular space] ⇌ Glycerophosphoglycerol [periplasm]
   Genes: k141_1872_2 or k141_2199_1 or k141_2250_3 or k141_379_3

118. Glycero-3-phospho-1-inositol transport via diffusion (extracellular to periplasm)
   Sn-Glycero-3-phospho-1-inositol [extracellular space] ⇌ Sn-Glycero-3-phospho-1-inositol [periplasm]
   Genes: k141_1872_2 or k141_2199_1 or k141_2250_3 or k141_379_3

119. Glycerophosphserine transport via diffusion (extracellular to periplasm)
   Glycerophosphoserine [extracellular space] ⇌ Glycerophosphoserine [periplasm]
   Genes: k141_1872_2 or k141_2199_1 or k141_2250_3 or k141_379_3

120. Glucose 6-phosphate transport via diffusion (extracellular to periplasm)
   D-Glucose 6-phosphate [extracellular space] ⇌ D-Glucose 6-phosphate [periplasm]
   Genes: k141_1872_2 or k141_2199_1 or k141_2250_3 or k141_379_3

121. D-galactose 1-phosphate transport via diffusion (extracellular to periplasm)
   Alpha-D-Galactose 1-phosphate [extracellular space] ⇌ Alpha-D-Galactose 1-phosphate [periplasm]
   Genes: k141_1872_2 or k141_2199_1 or k141_2250_3 or k141_379_3

122. D Galactosamine transport transport via diffusion extracellular to periplasm
   D Galactosamine C6H13NO5 [extracellular space] ⇌ D Galactosamine C6H13NO5 [periplasm]
   Genes: k141_1872_2 or k141_2199_1

123. Beta D-galactose transport via diffusion (extracellular to periplasm)
   Beta D-Galactose [extracellular space] ⇌ Beta D-Galactose [periplasm]
   Genes: k141_1872_2 or k141_2199_1 or k141_2250_3 or k141_379_3

124. L-galactonate transport via diffusion (extracellular to periplasm)
   L-Galactonate [extracellular space] ⇌ L-Galactonate [periplasm]
   Genes: k141_1872_2 or k141_2199_1 or k141_2250_3 or k141_379_3

125. D-galactonate transport via diffusion (extracellular to periplasm)
   D-Galactonate [extracellular space] ⇌ D-Galactonate [periplasm]
   Genes: k141_1872_2 or k141_2199_1 or k141_2250_3 or k141_379_3

126. D-galactarte transport via diffusion (extracellular to periplasm)
   D-Galactarate [extracellular space] ⇌ D-Galactarate [periplasm]
   Genes: k141_1872_2 or k141_2199_1 or k141_2250_3 or k141_379_3

127. Galactitol transport via diffusion (extracellular to periplasm)
   Galactitol [extracellular space] ⇌ Galactitol [periplasm]
   Genes: k141_1872_2 or k141_2199_1 or k141_2250_3 or k141_379_3

128. D-galacturonate transport via diffusion (extracellular to periplasm)
   D-Galacturonate [extracellular space] ⇌ D-Galacturonate [periplasm]
   Genes: k141_1872_2 or k141_2199_1 or k141_2250_3 or k141_379_3

129. D-galactose transport via diffusion (extracellular to periplasm)
   D-Galactose [extracellular space] ⇌ D-Galactose [periplasm]
   Genes: k141_1872_2 or k141_2199_1 or k141_2250_3 or k141_379_3

130. D-glucosamine 6-phosphate transport via diffusion (extracellular to periplasm)
   D-Glucosamine 6-phosphate [extracellular space] ⇌ D-Glucosamine 6-phosphate [periplasm]
   Genes: k141_1872_2 or k141_2199_1 or k141_2250_3 or k141_379_3

131. D-glucosamine transport via diffusion (extracellular to periplasm)
   D-Glucosamine [extracellular space] ⇌ D-Glucosamine [periplasm]
   Genes: k141_1872_2 or k141_2199_1 or k141_2250_3 or k141_379_3

132. Gamma-butyrobetaine transport via diffusion (extracellular to periplasm)
   Gamma-butyrobetaine [extracellular space] ⇌ Gamma-butyrobetaine [periplasm]
   Genes: k141_1872_2 or k141_2199_1 or k141_2250_3 or k141_379_3

133. GDP transport via diffusion (extracellular to periplasm)
   GDP [extracellular space] ⇌ GDP [periplasm]
   Genes: k141_1872_2 or k141_2199_1 or k141_2250_3 or k141_379_3

134. D-gluconate transport via diffusion (extracellular to periplasm)
   D-Gluconate [extracellular space] ⇌ D-Gluconate [periplasm]
   Genes: k141_1872_2 or k141_2199_1 or k141_2250_3 or k141_379_3

135. D-glucarate transport via diffusion (extracellular to periplasm)
   D-Glucarate [extracellular space] ⇌ D-Glucarate [periplasm]
   Genes: k141_1872_2 or k141_2199_1 or k141_2250_3 or k141_379_3

136. D-glucuronate 1-phosphate transport via diffusion (extracellular to periplasm)
   D-Glucuronate 1-phosphate [extracellular space] ⇌ D-Glucuronate 1-phosphate [periplasm]
   Genes: k141_1872_2 or k141_2199_1 or k141_2250_3 or k141_379_3

137. D-glucuronat transport via diffusion (extracellular to periplasm)
   D-Glucuronate [extracellular space] ⇌ D-Glucuronate [periplasm]
   Genes: k141_1872_2 or k141_2199_1 or k141_2250_3 or k141_379_3

138. Glucose transport via diffusion (extracellular to periplasm)
   D-Glucose [extracellular space] ⇌ D-Glucose [periplasm]
   Genes: k141_1872_2 or k141_2199_1

139. L-glutamine transport via diffusion (extracellular to periplasm)
   L-Glutamine [extracellular space] ⇌ L-Glutamine [periplasm]
   Genes: k141_1872_2 or k141_2199_1 or k141_2250_3 or k141_379_3

140. L-glutamate transport via diffusion (extracellular to periplasm)
   L-Glutamate [extracellular space] ⇌ L-Glutamate [periplasm]
   Genes: k141_1872_2 or k141_2199_1 or k141_2250_3 or k141_379_3

141. Glyceraldehyde transport via diffusion (extracellular to periplasm)
   D-Glyceraldehyde [extracellular space] ⇌ D-Glyceraldehyde [periplasm]
   Genes: k141_1872_2 or k141_2199_1 or k141_2250_3 or k141_379_3